Vitamin B12 metabolism in Streptococcus pneumoniae GA19923
Subsystem of AGORA2 Streptococcus pneumoniae GA19923, a genome-scale metabolic model of Streptococcus pneumoniae GA19923, version 2.01. It holds 11 reactions and 1 gene.

reaction | equation | compartment | EC | gene rule | PMID
adenosylcobyric acid synthase (glutamine-hydrolysing) | Adenosyl cobyrinate diamide + 4 ATP + 4 L-glutamine + 4 H2O => adenosyl-cobyric acid + 4 ADP + 4 L-glutamate + 4 H+ + 4 phosphate | cytosol | 6.3.5.10 | 760801.3.1478.peg | -
Cobinamide adenyltransferase | ATP + Cobinamide + H+ <=> Adenosyl cobinamide + triphosphate(5-) | cytosol | 2.5.1.17 | - | -
Adenosyl cobinamide kinase | Adenosyl cobinamide + ATP => Adenosyl cobinamide phosphate + ADP + H+ | cytosol | 2.7.1.156 | - | -
Adenosyl cobinamide phosphate guanyltransferase | Adenosyl cobinamide phosphate + GTP + H+ => Adenosine-GDP-cobinamide + Diphosphate | cytosol | 2.7.1.156 | - | -
Adenosylcobalamin 5-phosphate synthase | Adenosine-GDP-cobinamide + N1-(alpha-D-ribosyl)-5,6-dimethylbenzimidazole => Adenosylcobalamin + GMP + H+ | cytosol | 3.1.3.73 | - | -
Oxygen Independent coproporphyrinogen-III oxidase | 2 S-Adenosyl-L-methionine + Coproporphyrinogen III => 2 CO2 + 2 5-Deoxyadenosine + 2 L-methionine + Protoporphyrinogen IX | cytosol | 1.3.99.22 | - | -
protoporphyrinogen oxidase (anaerobic) | 3 Fumarate + Protoporphyrinogen IX => Protoporphyrin + 3 Succinate | cytosol | 1.3.3.4 | - | -
alpha-ribazole 5-phosphate phosphatase | N1-(5-Phospho-alpha-D-ribosyl)-5,6-dimethylbenzimidazole + H2O => phosphate + N1-(alpha-D-ribosyl)-5,6-dimethylbenzimidazole | cytosol | 3.1.3.- | - | -
uroporphyrinogen methyltransferase | 2 S-Adenosyl-L-methionine + Uroporphyrinogen III => 2 S-Adenosyl-L-homocysteine + dihydrosirohydrochlorin + H+ | cytosol | 2.1.1.107 | - | -
sirohydrochlorin dehydrogenase (NAD) | dihydrosirohydrochlorin + NAD+ => H+ + NADH + sirohydrochlorin | cytosol | 1.3.1.76, 2.1.1.107 | - | -
sirohydrochlorin ferrochelatase | Fe2+ + sirohydrochlorin => 3 H+ + Siroheme | cytosol | 2.1.1.107, 1.3.1.76, 4.99.1.4 | - | -